Phenylalanine metabolism in Ruminococcaceae bacterium D16
Subsystem of AGORA 1.03 Ruminococcaceae bacterium D16, a genome-scale metabolic model of Ruminococcaceae bacterium D16. It holds 11 reactions and 10 genes.

- D-Erythrose 4-phosphate + Water + Phosphoenolpyruvate → 2-Dehydro-3-deoxy-D-arabino-heptonate 7-phosphate + hydrogenphosphate in the cytosol. 3-deoxy-D-arabino-heptulosonate 7-phosphate synthetase (EC 2.5.1.54), encoded by 552398.3.peg.1445.
- 2-Dehydro-3-deoxy-D-arabino-heptonate 7-phosphate → 3-Dehydroquinate + hydrogenphosphate in the cytosol. 3-dehydroquinate synthase (EC 4.2.3.4), encoded by 552398.3.peg.1447.
- 3-Dehydroquinate → 3-Dehydroshikimate + Water in the cytosol. 3-dehydroquinate dehydratase, irreversible (EC 4.2.1.10), encoded by 552398.3.peg.1452.
- 3-Dehydroshikimate + proton + Nicotinamide adenine dinucleotide phosphate - reduced ⇌ Nicotinamide adenine dinucleotide phosphate + Shikimate in the cytosol. shikimate dehydrogenase (EC 1.1.1.25, 1.1.1.282), encoded by 552398.3.peg.1451.
- ATP + Shikimate → ADP + proton + Shikimate 5-phosphate in the cytosol. shikimate kinase (EC 2.7.1.71), encoded by 552398.3.peg.1451 or 552398.3.peg.179.
- Phosphoenolpyruvate + Shikimate 5-phosphate ⇌ 5-O-(1-Carboxyvinyl)-3-phosphoshikimate + hydrogenphosphate in the cytosol. 3-phosphoshikimate 1-carboxyvinyltransferase (EC 2.5.1.19), encoded by 552398.3.peg.1448.
- 5-O-(1-Carboxyvinyl)-3-phosphoshikimate → chorismate + hydrogenphosphate in the cytosol. chorismate synthase (EC 4.2.3.5), encoded by 552398.3.peg.1449.
- chorismate → Prephenate in the cytosol. chorismate mutase (EC 5.4.99.5), encoded by 552398.3.peg.1450.
- L-Arogenate + Oxaloacetate ⇌ L-aspartate(1-) + Prephenate in the cytosol. L-arogenate:2-oxoglutarate aminotransferase, encoded by 552398.3.peg.3027.
- proton + Prephenate → carbon dioxide + Water + keto-phenylpyruvate in the cytosol. prephenate dehydratase (EC 4.2.1.51, 4.2.1.91), encoded by 552398.3.peg.1450.
- 2-Oxoglutarate + L-phenylalanine ⇌ L-glutamate(1-) + keto-phenylpyruvate in the cytosol. Phenylalanine Transaminase (EC 2.6.1.1, 2.6.1.5, 2.6.1.57), encoded by 552398.3.peg.255.